PYRUVATE METABOLISM in an organism or community that the file does not name
Subsystem of AUG15_reduced_model_CF_ZeLa_P6_Bio144 (LewisLabUCSD/iCHO3K), a genome-scale metabolic model of an organism or community that the file does not name. It holds 19 reactions and 31 genes.

reaction | equation | compartment | EC | gene rule | PMID
GLYOXm: hydroxyacylglutathione hydrolase, mitochondrial | h2o + (r)-s-lactoylglutathionate(1-) => H+ + reduced glutathione + (r)-lactate | mitochondrion | 3.1.2.6 | Hagh | -
LCADim: lactaldehyde dehydrogenase, mitochondrial | h2o + NAD+ + (s)-lactaldehyde => 2 H+ + NADH + (s)-lactate | mitochondrion | - | Aldh6a1 or Aldh5a1 or Aldh4a1 or Aldh18a1 or Aldh2 or Aldh1b1 | -
ME2: malic enzyme (NADP) | NADP+ + (s)-malate(2-) => co2 + NADPH + pyruvate | cytosol | 1.1.1.40 | Me1 | -
MGSA2: methyglyoxylate synthase 2 (from g3p) | glyceraldehyde 3-phosphate => phosphate + methylglyoxal | cytosol | - | - | -
ALR2: aldose reductase (methylglyoxal) | H+ + NADPH + methylglyoxal => NADP+ + acetol cytosol | cytosol | 1.1.1, 1.1.1.- | LOC100751755 or Akr1b1 or Akr1a1 | -
ALR3: aldose reductase (acetol) | H+ + NADPH + acetol cytosol => NADP+ + (s)-propane-1,2-diol | cytosol | - | LOC100751755 or Akr1b1 or Akr1a1 | -
ALCD21_L: alcohol dehydrogenase (L-1,2-propanediol) | NAD+ + (s)-propane-1,2-diol => H+ + NADH + (s)-lactaldehyde | cytosol | - | LOC100767633 or LOC100756617 or LOC100760081 or LOC100767061 or Adh7 or Adh5 or Adhfe1 or LOC100773005 | -
ALCD22_L: alcohol dehydrogenase (L-lactaldehyde) | NAD+ + (s)-lactaldehyde => H+ + NADH + methylglyoxal | cytosol | 1.1.1.21, 1.1.1.6, 1.1.1.78 | LOC100767633 or LOC100756617 or LOC100760081 or LOC100767061 or Adh7 or Adh5 or Adhfe1 or LOC100773005 | -
LALDO2x: D-Lactaldehyde:NAD+ 1-oxidoreductase | H+ + NADH + methylglyoxal => NAD+ + (r)-lactaldehyde | cytosol | 1.1.1.78, 1.1.1.79 | Akr1b1 | -
ALCD22_D: alcohol dehydrogenase (D-lactaldehyde) | NAD+ + (r)-lactaldehyde => H+ + NADH + methylglyoxal | cytosol | - | LOC100767633 or LOC100756617 or LOC100760081 or LOC100767061 or Adh7 or Adh5 or Adhfe1 or LOC100773005 | -
LALDO: D-Lactaldehyde:NAD+ oxidoreductase (glutathione-formylating) | NAD+ + reduced glutathione + (r)-lactaldehyde <=> H+ + NADH + (r)-s-lactoylglutathionate(1-) | cytosol | - | Adh5 | -
GLYOX: hydroxyacylglutathione hydrolase | h2o + (r)-s-lactoylglutathionate(1-) => H+ + reduced glutathione + (r)-lactate | cytosol | 3.1.2.6 | Hagh | -
LCADi_D: lactaldehyde dehydrogenase | h2o + NAD+ + (r)-lactaldehyde => 2 H+ + NADH + (r)-lactate | cytosol | 1.2.1.23, 1.2.1.3 | LOC100756470 or Aldh1a3 or LOC100755596 or LOC100757658 or LOC100757371 or Aldh7a1 or Aldh9a1 or Aldh3b2 or Aldh1a2 | -
PPDOx: Propane-1,2-diol:NAD+ 1-oxidoreductase | H+ + NADH + (r)-lactaldehyde => NAD+ + (r)-propane-1,2-diol | cytosol | - | Akr1b1 | -
ALCD21_D: alcohol dehydrogenase (D-1,2-propanediol) | NAD+ + (r)-propane-1,2-diol => H+ + NADH + (r)-lactaldehyde | cytosol | 1.1.1.77 | LOC100767633 or LOC100756617 or LOC100760081 or LOC100767061 or Adh7 or Adh5 or Adhfe1 or LOC100773005 | -
PPDOy: Propane-1,2-diol:NADP+ 1-oxidoreductase | H+ + NADPH + (r)-lactaldehyde => NADP+ + (r)-propane-1,2-diol | cytosol | 1.1.1 | Akr1a1 or LOC100757262 or Akr1b8 or Akr1b1 | -
HMR_3855: Propane-1, 2-Diol:NAD+ 1-Oxidoreductase | H+ + NADPH + (s)-lactaldehyde => NADP+ + (r)-propane-1,2-diol | cytosol | - | Akr1b1 or Akr1b8 | -
LCADi: lactaldehyde dehydrogenase | h2o + NAD+ + (s)-lactaldehyde => 2 H+ + NADH + (s)-lactate | cytosol | 1.2.1.22 | LOC100756470 or Aldh1a3 or LOC100755596 or LOC100757658 or LOC100757371 or Aldh7a1 or Aldh9a1 or Aldh3b2 or Aldh1a2 | -
PCm: pyruvate carboxylase | pyruvate + atp c10h12n5o13p3 + bicarbonate => H+ + oxaloacetate + adp c10h12n5o10p2 + phosphate | mitochondrion | 6.4.1.1 | Pc | -

Genes: LOC100767633, LOC100756617, LOC100760081, LOC100767061, Adh7, Adh5, Adhfe1, LOC100773005, LOC100751755, Akr1b1, Akr1a1, Hagh, Akr1b8, LOC100756470, Aldh1a3, LOC100755596, LOC100757658, LOC100757371, Aldh7a1, Aldh9a1, Aldh3b2, Aldh1a2, Aldh6a1, Aldh5a1, Aldh4a1, Aldh18a1, Aldh2, Aldh1b1, Me1, Pc, LOC100757262